glycine betaine degradation I in an organism or community that the file does not name
Subsystem of BPE_RA9 (Devlin-Moyer/macaw), a genome-scale metabolic model of an organism or community that the file does not name. It holds 3 reactions and 5 genes.

1. L-serine dehydratase;L-serine deaminase;L-serine ammonia-lyase (RXN-15125)
   L-serine => 2-aminoprop-2-enoate + H+ + H2O  (system)
   Genes: BP0798 or BP1258

2. sarcosine oxidase (SARCOX-RXN), EC 1.5.3.1
   oxygen + sarcosine + H2O => formaldehyde + glycine + hydrogen peroxide  (system)
   Genes: BP2516 or BP2518

3. 5,10-methylenetetrahydrofolate:glycine hydroxymethyltransferase;serine hydroxymethyltransferase (GLYOHMETRANS-RXN), EC 2.1.2.1
   L-serine + H4PteGlun <=> glycine + (-)CH2H4folate + H2O  (system)
   Genes: BP2952

Genes: BP0798, BP1258, BP2516, BP2518, BP2952